guanosine deoxyribonucleotides de novo biosynthesis I in an organism or community that the file does not name
Subsystem of GCA_029023865.1 (dienerlab/2026_strain_course), a genome-scale metabolic model of an organism or community that the file does not name. It holds 17 reactions and 2 genes.

1. ATP:2'-deoxy-5-hydroxymethylcytidine-5'-diphosphate phosphotransferase, EC 2.7.4.6
   ATP + 2'-Deoxy-5-hydroxymethylcytidine-5'-diphosphate <-> ADP + 2'-Deoxy-5-hydroxymethylcytidine-5'-triphosphate  (cytosol)

2. ATP:UDP phosphotransferase, EC 2.7.4.6
   ATP + UDP <-> ADP + UTP  (cytosol)

3. ATP:GDP phosphotransferase, EC 2.7.4.6
   ATP + GDP <-> ADP + GTP  (cytosol)

4. ATP:nucleoside-diphosphate phosphotransferase, EC 2.7.4.6
   ATP + NDP <-> ADP + NTP  (cytosol)

5. ATP:CDP phosphotransferase, EC 2.7.4.6
   ATP + CDP <-> ADP + CTP  (cytosol)

6. ATP:IDP phosphotransferase, EC 2.7.4.6
   ATP + IDP <-> ADP + ITP  (cytosol)

7. ATP:dTDP phosphotransferase, EC 2.7.4.6
   ATP + dTDP <-> ADP + TTP  (cytosol)

8. ATP:dIDP phosphotransferase, EC 2.7.4.6
   ATP + dIDP <-> ADP + dITP  (cytosol)

9. ATP:dADP phosphotransferase, EC 2.7.4.6
   ATP + dADP <-> ADP + dATP  (cytosol)

10. ATP:dGDP phosphotransferase, EC 2.7.4.6
   ATP + dGDP <-> ADP + dGTP  (cytosol)

11. ATP:dCDP phosphotransferase, EC 2.7.4.6
   ATP + dCDP <-> ADP + dCTP  (cytosol)

12. ATP:dUDP phosphotransferase, EC 2.7.4.6
   ATP + dUDP <-> ADP + dUTP  (cytosol)

13. 2'-Deoxyadenosine 5'-diphosphate:oxidized-thioredoxin 2'-oxidoreductase, EC 1.17.4.1
   ADP + trdrd -> H2O + dADP + trdox  (cytosol)
   Genes: CP118969_1_1546 and CP118969_1_1547

14. 2'-Deoxyribonucleoside diphosphate:oxidized-thioredoxin 2'-oxidoreductase, EC 1.17.4.1
   H2O + trdox + 2'-Deoxyribonucleoside diphosphate <-> trdrd + Ribonucleoside diphosphate  (cytosol)
   Genes: CP118969_1_1546 and CP118969_1_1547

15. 2'-Deoxyguanosine 5'-diphosphate:oxidized-thioredoxin 2'-oxidoreductase, EC 1.17.4.1
   GDP + trdrd -> H2O + dGDP + trdox  (cytosol)
   Genes: CP118969_1_1546 and CP118969_1_1547

16. 2'-Deoxyuridine 5'-diphosphate:oxidized-thioredoxin 2'-oxidoreductase, EC 1.17.4.1
   UDP + trdrd -> H2O + dUDP + trdox  (cytosol)
   Genes: CP118969_1_1546 and CP118969_1_1547

17. 2'-Deoxycytidine diphosphate:oxidized-thioredoxin 2'-oxidoreductase, EC 1.17.4.1
   CDP + trdrd -> H2O + dCDP + trdox  (cytosol)
   Genes: CP118969_1_1546 and CP118969_1_1547

Genes: CP118969_1_1546, CP118969_1_1547